One subsystem of Vibrionaceae_NWS_MAG_00017_testmultiplegenomes (TheMEMOLab/SalmonMicrobialGenomeAtlas_SMGA), a genome-scale metabolic model of an organism or community that the file does not name: 10 reactions and 12 genes.

1. 3,4-Dihydroxy-2-butanone-4-phosphate synthase, EC 4.1.99.12
   D-ribulose 5-phosphate(2-) -> 3,4-dihydroxy-2-butanone 4-phosphate + Formate + H+  (cytosol)
   Genes: Vibrionaceae_NWS_MAG_00017__testmultiplegenomes.RAST.CDS.255

2. riboflavin synthase, EC 2.5.1.78, 2.5.1.9
   4-(1-D-Ribitylamino)-5-aminouracil + 3,4-dihydroxy-2-butanone 4-phosphate -> 6,7-Dimethyl-8-(1-D-ribityl)lumazine + 2 H2O + phosphate  (cytosol)
   Genes: Vibrionaceae_NWS_MAG_00017__testmultiplegenomes.RAST.CDS.254

3. riboflavin synthase, EC 2.5.1.9
   2 6,7-Dimethyl-8-(1-D-ribityl)lumazine -> 4-(1-D-Ribitylamino)-5-aminouracil + Riboflavin  (cytosol)
   Genes: Vibrionaceae_NWS_MAG_00017__testmultiplegenomes.RAST.CDS.256 or Vibrionaceae_NWS_MAG_00017__testmultiplegenomes.RAST.CDS.2409

4. Riboflavin Kinase, EC 2.7.1.26
   ATP + Riboflavin -> ADP + FMN + H+  (cytosol)
   Genes: Vibrionaceae_NWS_MAG_00017__testmultiplegenomes.RAST.CDS.1246

5. FMN Adenylyltransferase, EC 2.7.7.2
   ATP + FMN + H+ -> FAD + Diphosphate  (cytosol)
   Genes: Vibrionaceae_NWS_MAG_00017__testmultiplegenomes.RAST.CDS.1246

6. GTP cyclohydrolase II
   GTP + 3 H2O -> 2,5-Diamino-6-hydroxy-4-(5-phosphoribosylamino)-pyrimidine + Formate + 2 H+ + Diphosphate  (cytosol)
   Genes: Vibrionaceae_NWS_MAG_00017__testmultiplegenomes.RAST.CDS.808 or Vibrionaceae_NWS_MAG_00017__testmultiplegenomes.RAST.CDS.255

7. diaminohydroxyphosphoribosylaminopyrimidine deaminase
   2,5-Diamino-6-hydroxy-4-(5-phosphoribosylamino)-pyrimidine + H2O + H+ -> 5-Amino-6-(5-phosphoribosylamino)uracil + Ammonium  (cytosol)
   Genes: Vibrionaceae_NWS_MAG_00017__testmultiplegenomes.RAST.CDS.2410

8. 5-amino-6-(5-phosphoribosylamino)uracil reductase, EC 1.1.1.193
   5-Amino-6-(5-phosphoribosylamino)uracil + H+ + NADPH -> 5-Amino-6-(5-phosphoribitylamino)uracil + NADP+  (cytosol)
   Genes: Vibrionaceae_NWS_MAG_00017__testmultiplegenomes.RAST.CDS.2410

9. GTP diphosphokinase, EC 2.7.6.5
   ATP + GTP -> AMP + Guanosine 3-diphosphate 5-triphosphate + H+  (cytosol)
   Genes: Vibrionaceae_NWS_MAG_00017__testmultiplegenomes.RAST.CDS.1874 or Vibrionaceae_NWS_MAG_00017__testmultiplegenomes.RAST.CDS.1449

10. 5-Nucleotidase (dTMP), EC 3.1.3.35, 3.1.3.5, 3.1.3.89
   H2O + NMN -> phosphate + N-Ribosylnicotinamide  (cytosol)
   Genes: Vibrionaceae_NWS_MAG_00017__testmultiplegenomes.RAST.CDS.1697 or Vibrionaceae_NWS_MAG_00017__testmultiplegenomes.RAST.CDS.244 or Vibrionaceae_NWS_MAG_00017__testmultiplegenomes.RAST.CDS.1731

Subsystem: Vitamin B2 metabolism